E3R18 (sirno/niche_expansion_data): Butanoate metabolism
Organism: an organism or community that the file does not name
4 reactions and 5 genes.
The model file names no subsystems; reactions are grouped by the subsystem or pathway that their identifiers have in BiGG, VMH, KEGG or MetaCyc, so a group may be only a fragment of its pathway.

- NAD+ + R R 2 3 Butanediol ⇌ H+ + NADH + R Acetoin in the cytosol. R R  butanediol dehydrogenase (EC 1.1.1.4), encoded by SEED_fig_6666666_289138_peg_2284.
- NAD+ + R Acetoin → H+ + NADH + Diacetyl in the cytosol. Acetoin dehydrogenase (EC 1.1.1.303), encoded by SEED_fig_6666666_289138_peg_458.
- NADP+ + R Acetoin → H+ + NADPH + Diacetyl in the cytosol. Acetoin dehydrogenase, encoded by SEED_fig_6666666_289138_peg_458.
- CO2 + H2O ⇌ H+ + Bicarbonate in the cytosol. HCO3 equilibration reaction (EC 4.2.1.1), encoded by SEED_fig_6666666_289138_peg_2649 or SEED_fig_6666666_289138_peg_4072 or SEED_fig_6666666_289138_peg_573 (can also be spontaneous).

Genes: SEED_fig_6666666_289138_peg_458, SEED_fig_6666666_289138_peg_2284, SEED_fig_6666666_289138_peg_2649, SEED_fig_6666666_289138_peg_4072, SEED_fig_6666666_289138_peg_573